457402.0 (lanl/friendlyNets): Pentose and glucuronate interconversions
Organism: Eubacterium sp. 3_1_31
11 reactions and 14 genes.
The model file names no subsystems; reactions are grouped by the subsystem or pathway that their identifiers have in BiGG, VMH, KEGG or MetaCyc, so a group may be only a fragment of its pathway.

1. ATP:D-ribulose 5-phosphotransferase, EC 2.7.1.16, 2.7.1.47
   D-Ribulose + ATP → ADP + H+ + D-Ribulose5-phosphate  (cytosol)
   Genes: WP_117453165.1

2. L-Arabinose aldose-ketose-isomerase, EC 5.3.1.4
   L-Arabinose ⇌ L-Ribulose  (cytosol)
   Genes: WP_117453166.1

3. ATP:L-ribulose 5-phosphotransferase, EC 2.7.1.16
   ATP + L-Ribulose → ADP + H+ + L-ribulose-5-phosphate  (cytosol)
   Genes: WP_117453165.1

4. L-ribulose-5-phosphate 4-epimerase, EC 5.1.3.4
   L-ribulose-5-phosphate ⇌ D-Xylulose5-phosphate  (cytosol)
   Genes: WP_117536510.1 or WP_117453167.1 or WP_117451317.1

5. L-ribulose-5-phosphate 3-epimerase, EC 5.-.-.-, 5.1.3.1, 5.1.3.22
   L-ribulose-5-phosphate ⇌ L-Xylulose 5-phosphate  (cytosol)
   Genes: WP_117536509.1

6. UTP:alpha-D-glucose-1-phosphate uridylyltransferase, EC 2.7.7.9
   UTP + Glucose-1-phosphate → PPi + UDP-glucose  (cytosol)
   Genes: WP_199485671.1

7. UDP-glucose:NAD+ 6-oxidoreductase, EC 1.1.1.22
   2 NAD + UDP-glucose + H2O ⇌ 2 NADH + UDPglucuronate + 3 H+  (cytosol)
   Genes: WP_117453502.1 or WP_117536304.1

8. ATP:L-xylulose 1-phosphotransferase, EC 2.7.1.5
   L-Lyxulose + ATP → L-Xylulose 1-phosphate + ADP + H+  (cytosol)
   Genes: WP_117454706.1

9. D-mannonate hydro-lyase, EC 4.2.1.8
   D-Mannonate → H2O + 2-keto-3-deoxygluconate  (cytosol)
   Genes: WP_117536438.1

10. 2-Dehydro-3-deoxy-D-gluconate:NAD+ 5-oxidoreductase, EC 1.1.1.125, 1.1.1.127
   2-keto-3-deoxygluconate + NAD ⇌ 2,5-Diketo-3-deoxy-D-gluconate + NADH + H+  (cytosol)
   Genes: WP_117453904.1 or WP_270324593.1

11. L-lyxose aldose-ketose-isomerase, EC 5.3.1.-
   L-Lyxulose ⇌ L-Lyxose  (cytosol)
   Genes: WP_117454705.1

Genes: WP_117453502.1, WP_117536304.1, WP_117536510.1, WP_117453167.1, WP_117451317.1, WP_117453165.1, WP_117453166.1, WP_199485671.1, WP_117453904.1, WP_270324593.1, WP_117454706.1, WP_117536509.1, WP_117536438.1, WP_117454705.1